Beta oxidation of branched-chain fatty acids (mitochondrial) in Homo sapiens
Subsystem of ecModel_batch (SysBioChalmers/EnzymeConstrained_humanModels), a genome-scale metabolic model of Homo sapiens. It holds 19 reactions and 10 genes.

reaction | equation | compartment | EC | gene rule | PMID
(arm) | 4(R),8-dimethyl-nonanoyl-CoA + FAD → pmet_HMR_3522 | mitochondria | - | ACADL or ACADM | -
(No1) | 0.00012346 prot_P28330 [extracellular] + pmet_HMR_3522 [mitochondria] → 4(R),8-dimethyl-trans-2-nonenoyl-CoA [mitochondria] + FADH2 [mitochondria] | several | - | ACADL | -
(No1) | 4(R),8-dimethyl-trans-2-nonenoyl-CoA [mitochondria] + H2O [mitochondria] + 4.9017e-08 prot_P30084 [extracellular] + 4.9017e-08 prot_P40939 [extracellular] + 4.9017e-08 prot_Q08426 [extracellular] → 3(S)-hydroxy-4(R),8-dimethyl-nonanoyl-CoA [mitochondria] | several | - | HADHA and EHHADH and ECHS1 | -
(No1) | 3(S)-hydroxy-4(R),8-dimethyl-nonanoyl-CoA [mitochondria] + NAD+ [mitochondria] + 1.5288e-07 prot_P40939 [extracellular] + 1.5288e-07 prot_Q16836 [extracellular] + 1.5288e-07 prot_Q99714 [extracellular] → 3-oxo-4(R),8-dimethyl-nonanoyl-CoA [mitochondria] + H+ [mitochondria] + NADH [mitochondria] | several | - | HSD17B10 and HADHA and HADH | -
(No1) | 3-oxo-4(R),8-dimethyl-nonanoyl-CoA [mitochondria] + CoA [mitochondria] + 1.8769e-05 prot_P40939 [extracellular] + 1.8769e-05 prot_P42765 [extracellular] + 1.8769e-05 prot_P55084 [extracellular] → 2(R),6-dimethyl-heptanoyl-CoA [mitochondria] + acetyl-CoA [mitochondria] | several | - | HADHA and HADHB and ACAA2 | -
(No1) | 2(R),6-dimethyl-heptanoyl-CoA [mitochondria] + 4.5612e-06 prot_Q9UHK6 [extracellular] → 2(S),6-dimethyl-heptanoyl-CoA [mitochondria] | several | - | AMACR | -
(arm) | 2(S),6-dimethyl-heptanoyl-CoA + FAD → pmet_HMR_3527 | mitochondria | - | ACADL or ACADM | -
(No1) | 0.00012346 prot_P28330 [extracellular] + pmet_HMR_3527 [mitochondria] → 2,6-dimethyl-trans-2-heptenoyl-CoA [mitochondria] + FADH2 [mitochondria] | several | - | ACADL | -
(No1) | 2,6-dimethyl-trans-2-heptenoyl-CoA [mitochondria] + H2O [mitochondria] + 4.9017e-08 prot_P30084 [extracellular] + 4.9017e-08 prot_P40939 [extracellular] + 4.9017e-08 prot_Q08426 [extracellular] → 3(S)-hydroxy-2(S),6-dimethyl-heptanoyl-CoA [mitochondria] | several | - | HADHA and EHHADH and ECHS1 | -
(No1) | 3(S)-hydroxy-2(S),6-dimethyl-heptanoyl-CoA [mitochondria] + NAD+ [mitochondria] + 1.5288e-07 prot_P40939 [extracellular] + 1.5288e-07 prot_Q16836 [extracellular] + 1.5288e-07 prot_Q99714 [extracellular] → 3-oxo-(2S)-methylisocapryloyl-CoA [mitochondria] + H+ [mitochondria] + NADH [mitochondria] | several | - | HSD17B10 and HADHA and HADH | -
(No1) | 3-oxo-(2S)-methylisocapryloyl-CoA [mitochondria] + CoA [mitochondria] + 1.8769e-05 prot_P40939 [extracellular] + 1.8769e-05 prot_P42765 [extracellular] + 1.8769e-05 prot_P55084 [extracellular] → 4-methyl-pentanoyl-CoA [mitochondria] + propanoyl-CoA [mitochondria] | several | - | HADHA and HADHB and ACAA2 | -
(arm) | 4-methyl-pentanoyl-CoA + FAD → pmet_HMR_3531 | mitochondria | - | ACADL or ACADM | -
(No1) | 0.00012346 prot_P28330 [extracellular] + pmet_HMR_3531 [mitochondria] → 4-methyl-trans-2-pentenoyl-CoA [mitochondria] + FADH2 [mitochondria] | several | - | ACADL | -
(No1) | 4-methyl-trans-2-pentenoyl-CoA [mitochondria] + H2O [mitochondria] + 4.9017e-08 prot_P30084 [extracellular] + 4.9017e-08 prot_P40939 [extracellular] + 4.9017e-08 prot_Q08426 [extracellular] → 3(S)-hydroxy-4-methyl-pentanoyl-CoA [mitochondria] | several | - | HADHA and EHHADH and ECHS1 | -
(No1) | 3(S)-hydroxy-4-methyl-pentanoyl-CoA [mitochondria] + NAD+ [mitochondria] + 1.5288e-07 prot_P40939 [extracellular] + 1.5288e-07 prot_Q16836 [extracellular] + 1.5288e-07 prot_Q99714 [extracellular] → 3-oxo-4-methyl-pentanoyl-CoA [mitochondria] + H+ [mitochondria] + NADH [mitochondria] | several | - | HSD17B10 and HADHA and HADH | -
(No1) | 3-oxo-4-methyl-pentanoyl-CoA [mitochondria] + CoA [mitochondria] + 1.8769e-05 prot_P40939 [extracellular] + 1.8769e-05 prot_P42765 [extracellular] + 1.8769e-05 prot_P55084 [extracellular] → acetyl-CoA [mitochondria] + isobutyryl-CoA [mitochondria] | several | - | HADHA and HADHB and ACAA2 | -
(No2) | 1.4468e-05 prot_P11310 [extracellular] + pmet_HMR_3531 [mitochondria] → 4-methyl-trans-2-pentenoyl-CoA [mitochondria] + FADH2 [mitochondria] | several | - | ACADM | -
(No2) | 1.4468e-05 prot_P11310 [extracellular] + pmet_HMR_3527 [mitochondria] → 2,6-dimethyl-trans-2-heptenoyl-CoA [mitochondria] + FADH2 [mitochondria] | several | - | ACADM | -
(No2) | 1.4468e-05 prot_P11310 [extracellular] + pmet_HMR_3522 [mitochondria] → 4(R),8-dimethyl-trans-2-nonenoyl-CoA [mitochondria] + FADH2 [mitochondria] | several | - | ACADM | -

Genes: ACADL, ACADM, HADHA, EHHADH, ECHS1, HSD17B10, HADH, HADHB, ACAA2, AMACR